One subsystem of SRR9205627.asm1 (Gibbons-Lab/2021_microbiome_course_data), a genome-scale metabolic model of an organism or community that the file does not name: 223 reactions and 82 genes (part 2 of 2).
The model file names no subsystems; reactions are grouped by the subsystem or pathway that their identifiers have in BiGG, VMH, KEGG or MetaCyc, so a group may be only a fragment of its pathway.

reaction | equation | compartment | EC | gene rule | PMID
Phosphatidate transport via ABC system (n-C14:0, periplasm) | ATP [cytosol] + H2O [cytosol] + 1,2-ditetradecanoyl-sn-glycerol 3-phosphate [cytosol] => ADP [cytosol] + H+ [cytosol] + 1,2-ditetradecanoyl-sn-glycerol 3-phosphate [periplasm] + Phosphate [cytosol] | several | - | k141_92_32 | -
Phosphatidate transport via ABC system (n-C14:1, periplasm) | ATP [cytosol] + H2O [cytosol] + 1,2-ditetradec-7-enoyl-sn-glycerol 3-phosphate [cytosol] => ADP [cytosol] + H+ [cytosol] + 1,2-ditetradec-7-enoyl-sn-glycerol 3-phosphate [periplasm] + Phosphate [cytosol] | several | - | k141_92_32 | -
Phosphatidate transport via ABC system (n-C16:0, periplasm) | ATP [cytosol] + H2O [cytosol] + 1,2-dihexadecanoyl-sn-glycerol 3-phosphate [cytosol] => ADP [cytosol] + H+ [cytosol] + 1,2-dihexadecanoyl-sn-glycerol 3-phosphate [periplasm] + Phosphate [cytosol] | several | - | k141_92_32 | -
Phosphatidate transport via ABC system (n-C16:1, periplasm) | ATP [cytosol] + H2O [cytosol] + 1,2-dihexadec-9-enoyl-sn-glycerol 3-phosphate [cytosol] => ADP [cytosol] + H+ [cytosol] + 1,2-dihexadec-9-enoyl-sn-glycerol 3-phosphate [periplasm] + Phosphate [cytosol] | several | - | k141_92_32 | -
Phosphatidate transport via ABC system (n-C18:0, periplasm) | ATP [cytosol] + H2O [cytosol] + 1,2-dioctadecanoyl-sn-glycerol 3-phosphate [cytosol] => ADP [cytosol] + H+ [cytosol] + 1,2-dioctadecanoyl-sn-glycerol 3-phosphate [periplasm] + Phosphate [cytosol] | several | - | k141_92_32 | -
Phosphatidate transport via ABC system (n-C18:1, periplasm) | ATP [cytosol] + H2O [cytosol] + 1,2-dioctadec-11-enoyl-sn-glycerol 3-phosphate [cytosol] => ADP [cytosol] + H+ [cytosol] + 1,2-dioctadec-11-enoyl-sn-glycerol 3-phosphate [periplasm] + Phosphate [cytosol] | several | - | k141_92_32 | -
Phosphatidylethanolamine transport via ABC system (n-C12:0, periplasm) | ATP [cytosol] + H2O [cytosol] + Phosphatidylethanolamine (didodecanoyl, n-C12:0) [cytosol] => ADP [cytosol] + H+ [cytosol] + Phosphatidylethanolamine (didodecanoyl, n-C12:0) [periplasm] + Phosphate [cytosol] | several | - | k141_92_32 | -
Phosphatidylethanolamine transport via ABC system (n-C14:0, periplasm) | ATP [cytosol] + H2O [cytosol] + Phosphatidylethanolamine (ditetradecanoyl, n-C14:0) [cytosol] => ADP [cytosol] + H+ [cytosol] + Phosphatidylethanolamine (ditetradecanoyl, n-C14:0) [periplasm] + Phosphate [cytosol] | several | - | k141_92_32 | -
Phosphatidylethanolamine transport via ABC system (n-C14:1, periplasm) | ATP [cytosol] + H2O [cytosol] + Phosphatidylethanolamine (ditetradec-7-enoyl, n-C14:1) [cytosol] => ADP [cytosol] + H+ [cytosol] + Phosphatidylethanolamine (ditetradec-7-enoyl, n-C14:1) [periplasm] + Phosphate [cytosol] | several | - | k141_92_32 | -
Phosphatidylethanolamine transport via ABC system (n-C16:0, periplasm) | ATP [cytosol] + H2O [cytosol] + Phosphatidylethanolamine (dihexadecanoyl, n-C16:0) [cytosol] => ADP [cytosol] + H+ [cytosol] + Phosphatidylethanolamine (dihexadecanoyl, n-C16:0) [periplasm] + Phosphate [cytosol] | several | - | k141_92_32 | -
Phosphatidylethanolamine transport via ABC system (n-C16:1, periplasm) | ATP [cytosol] + H2O [cytosol] + Phosphatidylethanolamine (dihexadec-9enoyl, n-C16:1) [cytosol] => ADP [cytosol] + H+ [cytosol] + Phosphatidylethanolamine (dihexadec-9enoyl, n-C16:1) [periplasm] + Phosphate [cytosol] | several | - | k141_92_32 | -
Phosphatidylethanolamine transport via ABC system (n-C18:0, periplasm) | ATP [cytosol] + H2O [cytosol] + Phosphatidylethanolamine (dioctadecanoyl, n-C18:0) [cytosol] => ADP [cytosol] + H+ [cytosol] + Phosphatidylethanolamine (dioctadecanoyl, n-C18:0) [periplasm] + Phosphate [cytosol] | several | - | k141_92_32 | -
Phosphatidylethanolamine transport via ABC system (n-C18:1, periplasm) | ATP [cytosol] + H2O [cytosol] + Phosphatidylethanolamine (dioctadec-11-enoyl, n-C18:1) [cytosol] => ADP [cytosol] + H+ [cytosol] + Phosphatidylethanolamine (dioctadec-11-enoyl, n-C18:1) [periplasm] + Phosphate [cytosol] | several | - | k141_92_32 | -
Phosphatidylglycerol transport via ABC system (n-C12:0, periplasm) | ATP [cytosol] + H2O [cytosol] + Phosphatidylglycerol (didodecanoyl, n-C12:0) [cytosol] => ADP [cytosol] + H+ [cytosol] + Phosphatidylglycerol (didodecanoyl, n-C12:0) [periplasm] + Phosphate [cytosol] | several | - | k141_92_32 | -
Phosphatidylglycerol transport via ABC system (n-C14:0, periplasm) | ATP [cytosol] + H2O [cytosol] + Phosphatidylglycerol (ditetradecanoyl, n-C14:0) [cytosol] => ADP [cytosol] + H+ [cytosol] + Phosphatidylglycerol (ditetradecanoyl, n-C14:0) [periplasm] + Phosphate [cytosol] | several | - | k141_92_32 | -
Phosphatidylglycerol transport via ABC system (n-C14:1, periplasm) | ATP [cytosol] + H2O [cytosol] + Phosphatidylglycerol (ditetradec-7-enoyl, n-C14:1) [cytosol] => ADP [cytosol] + H+ [cytosol] + Phosphatidylglycerol (ditetradec-7-enoyl, n-C14:1) [periplasm] + Phosphate [cytosol] | several | - | k141_92_32 | -
Phosphatidylglycerol transport via ABC system (n-C16:0, periplasm) | ATP [cytosol] + H2O [cytosol] + Phosphatidylglycerol (dihexadecanoyl, n-C16:0) [cytosol] => ADP [cytosol] + H+ [cytosol] + Phosphatidylglycerol (dihexadecanoyl, n-C16:0) [periplasm] + Phosphate [cytosol] | several | - | k141_92_32 | -
Phosphatidylglycerol transport via ABC system (n-C16:1, periplasm) | ATP [cytosol] + H2O [cytosol] + Phosphatidylglycerol (dihexadec-9-enoyl, n-C16:1) [cytosol] => ADP [cytosol] + H+ [cytosol] + Phosphatidylglycerol (dihexadec-9-enoyl, n-C16:1) [periplasm] + Phosphate [cytosol] | several | - | k141_92_32 | -
Phosphatidylglycerol transport via ABC system (n-C18:0, periplasm) | ATP [cytosol] + H2O [cytosol] + Phosphatidylglycerol (dioctadecanoyl, n-C18:0) [cytosol] => ADP [cytosol] + H+ [cytosol] + Phosphatidylglycerol (dioctadecanoyl, n-C18:0) [periplasm] + Phosphate [cytosol] | several | - | k141_92_32 | -
Phosphatidylglycerol transport via ABC system (n-C18:1, periplasm) | ATP [cytosol] + H2O [cytosol] + Phosphatidylglycerol (dioctadec-11-enoyl, n-C18:1) [cytosol] => ADP [cytosol] + H+ [cytosol] + Phosphatidylglycerol (dioctadec-11-enoyl, n-C18:1) [periplasm] + Phosphate [cytosol] | several | - | k141_92_32 | -
Phosphatidylglycerophosphate transport via ABC system (n-C12:0, periplasm) | ATP [cytosol] + H2O [cytosol] + Phosphatidylglycerophosphate (didodecanoyl, n-C12:0) [cytosol] => ADP [cytosol] + H+ [cytosol] + Phosphatidylglycerophosphate (didodecanoyl, n-C12:0) [periplasm] + Phosphate [cytosol] | several | - | k141_92_32 | -
Phosphatidylglycerophosphate transport via ABC system (n-C14:0, periplasm) | ATP [cytosol] + H2O [cytosol] + Phosphatidylglycerophosphate (ditetradecanoyl, n-C14:0) [cytosol] => ADP [cytosol] + H+ [cytosol] + Phosphatidylglycerophosphate (ditetradecanoyl, n-C14:0) [periplasm] + Phosphate [cytosol] | several | - | k141_92_32 | -
Phosphatidylglycerophosphate transport via ABC system (n-C14:1, periplasm) | ATP [cytosol] + H2O [cytosol] + Phosphatidylglycerophosphate (ditetradec-7-enoyl, n-C14:1) [cytosol] => ADP [cytosol] + H+ [cytosol] + Phosphatidylglycerophosphate (ditetradec-7-enoyl, n-C14:1) [periplasm] + Phosphate [cytosol] | several | - | k141_92_32 | -
Phosphatidylglycerophosphate transport via ABC system (n-C16:0, periplasm) | ATP [cytosol] + H2O [cytosol] + Phosphatidylglycerophosphate (dihexadecanoyl, n-C16:0) [cytosol] => ADP [cytosol] + H+ [cytosol] + Phosphatidylglycerophosphate (dihexadecanoyl, n-C16:0) [periplasm] + Phosphate [cytosol] | several | - | k141_92_32 | -
Phosphatidylglycerophosphate transport via ABC system (n-C16:1, periplasm) | ATP [cytosol] + H2O [cytosol] + Phosphatidylglycerophosphate (dihexadec-9-enoyl, n-C16:1) [cytosol] => ADP [cytosol] + H+ [cytosol] + Phosphatidylglycerophosphate (dihexadec-9-enoyl, n-C16:1) [periplasm] + Phosphate [cytosol] | several | - | k141_92_32 | -
Phosphatidylglycerophosphate transport via ABC system (n-C18:0, periplasm) | ATP [cytosol] + H2O [cytosol] + Phosphatidylglycerophosphate (dioctadecanoyl, n-C18:0) [cytosol] => ADP [cytosol] + H+ [cytosol] + Phosphatidylglycerophosphate (dioctadecanoyl, n-C18:0) [periplasm] + Phosphate [cytosol] | several | - | k141_92_32 | -
Phosphatidylglycerophosphate transport via ABC system (n-C18:1, periplasm) | ATP [cytosol] + H2O [cytosol] + Phosphatidylglycerophosphate (dioctadec-11-enoyl, n-C18:1) [cytosol] => ADP [cytosol] + H+ [cytosol] + Phosphatidylglycerophosphate (dioctadec-11-enoyl, n-C18:1) [periplasm] + Phosphate [cytosol] | several | - | k141_92_32 | -
Phosphate transport in via three Na+ symporter (periplasm) | 3 Sodium [periplasm] + Phosphate [periplasm] => 3 Sodium [cytosol] + Phosphate [cytosol] | several | - | k141_28_13 | -
Inorganic diphosphatase (one proton translocation) (periplasm) | H2O [cytosol] + Diphosphate [cytosol] => H+ [periplasm] + 2 Phosphate [cytosol] | several | 3.6.1.1 | k141_92_6 | -
L-Prolinylglycine (Pro-Gly) transport via ABC system (periplasm) | ATP [cytosol] + H2O [cytosol] + L-Prolinylglycine [periplasm] => ADP [cytosol] + H+ [cytosol] + Phosphate [cytosol] + L-Prolinylglycine [cytosol] | several | - | k141_41_139 | -
L-proline transport via ABC system (periplasm) | ATP [cytosol] + H2O [cytosol] + L-Proline [periplasm] => ADP [cytosol] + H+ [cytosol] + Phosphate [cytosol] + L-Proline [cytosol] | several | - | k141_116_7 or k141_130_3 or k141_44_8 or (k141_116_6 and k141_116_7) or (k141_116_5 and k141_116_6 and k141_116_7) | -
Putrescine transport via ABC system (periplasm) | ATP [cytosol] + H2O [cytosol] + Putrescine [periplasm] => ADP [cytosol] + H+ [cytosol] + Phosphate [cytosol] + Putrescine [cytosol] | several | 3.6.3.31 | k141_10_6 or (k141_10_4 and k141_10_6) or (k141_10_4 and k141_93_1) or (k141_10_5 and k141_10_6) or (k141_10_4 and k141_10_5 and k141_10_6) or (k141_10_4 and k141_10_5 and k141_82_15) or (k141_10_4 and k141_10_5 and k141_93_1) | -
P methyltoluene passive diffusion | P-methyltoluene [periplasm] => P-methyltoluene [cytosol] | several | - | - | -
R 3 Hydroxyphenyl acid transport diffusion C100   periplasm | 3 Hydroxy 10 phenyldecanoic acid [periplasm] <=> 3 Hydroxy 10 phenyldecanoic acid [cytosol] | several | - | - | -
R 3 Hydroxyphenyl acid transport diffusion C50   periplasm | 3 Hydroxy 5 phenylpentanoic acic [periplasm] <=> 3 Hydroxy 5 phenylpentanoic acic [cytosol] | several | - | - | -
R 3 Hydroxyphenyl acid transport diffusion C60   periplasm | 3 Hydroxy 6 phenylhexanoic acid [periplasm] <=> 3 Hydroxy 6 phenylhexanoic acid [cytosol] | several | - | - | -
R 3 Hydroxyphenyl acid transport diffusion C70   periplasm | 3 Hydroxy 7 phenylheptanoic acid [periplasm] <=> 3 Hydroxy 7 phenylheptanoic acid [cytosol] | several | - | - | -
R 3 Hydroxyphenyl acid transport diffusion C80   periplasm | 3 Hydroxy 8 phenyloctanoic acid [periplasm] <=> 3 Hydroxy 8 phenyloctanoic acid [cytosol] | several | - | - | -
R 3 Hydroxyphenyl acid transport diffusion C90   periplasm | 3 Hydroxy 9 phenylnonanoic acid [periplasm] <=> 3 Hydroxy 9 phenylnonanoic acid [cytosol] | several | - | - | -
D-ribose transport via ABC system (periplasm) | ATP [cytosol] + H2O [cytosol] + D-Ribose [periplasm] => ADP [cytosol] + H+ [cytosol] + Phosphate [cytosol] + D-Ribose [cytosol] | several | 3.6.3.17 | k141_58_27 or k141_75_201 or k141_92_11 | -
L-rhamnose transport via proton symport (periplasm) | H+ [periplasm] + L-Rhamnose [periplasm] => H+ [cytosol] + L-Rhamnose [cytosol] | several | - | k141_3_87 | -
Salmochelin S4 transport via ABC system periplasm | ATP [cytosol] + H2O [cytosol] + Salmochelin-S4 [cytosol] => ADP [cytosol] + H+ [cytosol] + Phosphate [cytosol] + Salmochelin-S4 [periplasm] | several | - | k141_92_32 | -
Sulfite transport via ABC system (periplasm) | ATP [cytosol] + H2O [cytosol] + Sulfite [periplasm] => ADP [cytosol] + H+ [cytosol] + Phosphate [cytosol] + Sulfite [cytosol] | several | - | k141_49_8 | -
Sulfate transport via sodium symport | Sodium [periplasm] + Sulfate [periplasm] => Sodium [cytosol] + Sulfate [cytosol] | several | - | k141_58_3 | -
Sucrose transport via PEP:Pyr  (periplasm) | Phosphoenolpyruvate [cytosol] + Sucrose [periplasm] => Pyruvate [cytosol] + Sucrose 6-phosphate [cytosol] | several | - | k141_120_42 | -
D-tartrate transport via proton symport (3 H) (periplasm) | 3 H+ [periplasm] + D-tartrate [periplasm] => 3 H+ [cytosol] + D-tartrate [cytosol] | several | - | k141_51_7 | -
Thymidine transport in via proton symport (periplasm) | H+ [periplasm] + Thymidine [periplasm] => H+ [cytosol] + Thymidine [cytosol] | several | - | k141_119_55 | -
L-threonine transport via ABC system (periplasm) | ATP [cytosol] + H2O [cytosol] + L-Threonine [periplasm] => ADP [cytosol] + H+ [cytosol] + Phosphate [cytosol] + L-Threonine [cytosol] | several | - | k141_49_6 or (k141_49_6 and k141_58_27) | -
Trinitrotoluene transport via diffusion  periplasm to cytosol  irreversible | 2 4 6 Trinitrotoluene [periplasm] => 2 4 6 Trinitrotoluene [cytosol] | several | - | - | -
Toluene transport via diffusion | Toluene [periplasm] => Toluene [cytosol] | several | - | - | -
Trehalose transport via PEP:Pyr PTS (periplasm) | Phosphoenolpyruvate [cytosol] + Trehalose [periplasm] => Pyruvate [cytosol] + Alpha,alpha'-Trehalose 6-phosphate [cytosol] | several | 2.7.1.69 | k141_120_42 | -
Tetracycline transport | H+ [periplasm] + Tetracycline [periplasm] => H+ [cytosol] + Tetracycline [cytosol] | several | - | - | -
Uric acid transporter | H+ [periplasm] + Urate [periplasm] => H+ [cytosol] + Urate [cytosol] | several | - | k141_3_26 | -
Uracil transport in via proton symport (periplasm) | H+ [periplasm] + Uracil [periplasm] => H+ [cytosol] + Uracil [cytosol] | several | - | k141_124_122 or k141_3_26 | -
Urea transport via facilitate diffusion (periplasm) | Urea [periplasm] <=> Urea [cytosol] | several | - | k141_100_43 | -
Uridine transport in via proton symport (periplasm) | H+ [periplasm] + Uridine [periplasm] => H+ [cytosol] + Uridine [cytosol] | several | - | k141_119_55 | -
L-valine transport via ABC system (periplasm) | ATP [cytosol] + H2O [cytosol] + L-Valine [periplasm] => ADP [cytosol] + H+ [cytosol] + Phosphate [cytosol] + L-Valine [cytosol] | several | - | k141_44_8 or k141_49_6 or (k141_130_3 and k141_49_6) or (k141_49_6 and k141_58_27) | -
Xanthine transport in via proton symport (periplasm) | H+ [periplasm] + Xanthine [periplasm] => H+ [cytosol] + Xanthine [cytosol] | several | - | k141_124_122 or k141_3_26 | -
Xanthosine transport via proton symport (periplasm) | H+ [periplasm] + Xanthosine [periplasm] => H+ [cytosol] + Xanthosine [cytosol] | several | - | k141_119_55 | -
D-xylose transport in via proton symport (periplasm) | H+ [periplasm] + D-Xylose [periplasm] => H+ [cytosol] + D-Xylose [cytosol] | several | - | k141_119_119 or k141_41_437 | -
4-hydroxybenzoate transport out via antiporter | 4-Hydroxybenzoate [cytosol] + H+ [periplasm] => 4-Hydroxybenzoate [periplasm] + H+ [cytosol] | several | - | k141_6_5 | -
UHBZ1t LPAREN pp RPAREN | 4-Hydroxybenzoate [periplasm] + H+ [periplasm] => 4-Hydroxybenzoate [cytosol] + H+ [cytosol] | several | - | - | -
Autoinducer-2 ABC transporter | ATP [cytosol] + H2O [cytosol] + (2R,4S)-2-methyl-2,3,3,4-tetrahydroxytetrahydrofuran [periplasm] => ADP [cytosol] + H+ [cytosol] + (2R,4S)-2-methyl-2,3,3,4-tetrahydroxytetrahydrofuran [cytosol] + Phosphate [cytosol] | several | - | k141_58_27 | -
Quorum signal AI-2 exporter | (2R,4S)-2-methyl-2,3,3,4-tetrahydroxytetrahydrofuran [cytosol] => (2R,4S)-2-methyl-2,3,3,4-tetrahydroxytetrahydrofuran [periplasm] | several | - | - | -
L-arabinose transport via ABC system (periplasm) | L-Arabinose [periplasm] + ATP [cytosol] + H2O [cytosol] => ADP [cytosol] + L-Arabinose [cytosol] + H+ [cytosol] + Phosphate [cytosol] | several | 3.6.3.17 | k141_39_163 or k141_75_201 | -
L-arabinose transport via proton antiport (periplasm) | L-Arabinose [cytosol] + H+ [periplasm] => L-Arabinose [periplasm] + H+ [cytosol] | several | - | k141_72_28 | -
L-arabinose transport via proton symport (periplasm) | L-Arabinose [periplasm] + H+ [periplasm] => L-Arabinose [cytosol] + H+ [cytosol] | several | - | k141_87_94 | -
Arsenate reversible transport via symport (periplasm) | Arsenate [periplasm] + H+ [periplasm] => Arsenate [cytosol] + H+ [cytosol] | several | - | k141_22_34 | -
Arsenate transporter via sodium antiport (periplasm) | Arsenate [cytosol] + Sodium [periplasm] => Arsenate [periplasm] + Sodium [cytosol] | several | - | k141_41_428 | -
Cadmium (Cd+2) transport out via proton antiport (periplasm) | Cadmium [cytosol] + H+ [periplasm] + Potassium [periplasm] => Cadmium [periplasm] + H+ [cytosol] + Potassium [cytosol] | several | - | k141_49_135 or (k141_124_128 and k141_75_205) | -
Ammonium transport out via K+ antiport (periplasm) | Potassium [cytosol] + Ammonium [periplasm] => Potassium [periplasm] + Ammonium [cytosol] | several | - | k141_58_8 | -
Cobalt transport out via proton antiporter (periplasm) | Co2+ [cytosol] + H+ [periplasm] + Potassium [periplasm] => Co2+ [periplasm] + H+ [cytosol] + Potassium [cytosol] | several | - | k141_49_135 or (k141_124_128 and k141_75_205) | -
Iron(II) transport out via antiport (periplasm) | Fe2+ [cytosol] + H+ [periplasm] + Potassium [periplasm] => Fe2+ [periplasm] + H+ [cytosol] + Potassium [cytosol] | several | - | k141_49_135 or (k141_124_128 and k141_75_205) | -
Iron (II) transport via ABC system (GTP) (periplasm) | Fe2+ [periplasm] + GTP [cytosol] + H2O [cytosol] => Fe2+ [cytosol] + GDP [cytosol] + H+ [cytosol] + Phosphate [cytosol] | several | - | k141_117_130 | -
H+/K+ gastric/non-gastric P-ATPase and ABC ATPase (periplasm) | ATP [cytosol] + H2O [cytosol] + Potassium [periplasm] => ADP [cytosol] + H+ [periplasm] + Potassium [cytosol] + Phosphate [cytosol] | several | 3.6.3.10, 3.6.3.12 | k141_57_1 and k141_57_2 and k141_57_3 | -
Nickel transport out via antiport (periplasm) | H+ [periplasm] + Potassium [periplasm] + Nickel [cytosol] => H+ [cytosol] + Potassium [cytosol] + Nickel [periplasm] | several | - | k141_49_135 or (k141_124_128 and k141_75_205) | -
Zinc transport out via antiport (periplasm) | H+ [periplasm] + Potassium [periplasm] + Zinc [cytosol] => H+ [cytosol] + Potassium [cytosol] + Zinc [periplasm] | several | - | k141_49_135 or (k141_124_128 and k141_75_205) | -
D-carnitine transport via ABC system (periplasm) | ATP [cytosol] + D-Carnitine [periplasm] + H2O [cytosol] => ADP [cytosol] + D-Carnitine [cytosol] + H+ [cytosol] + Phosphate [cytosol] | several | - | (k141_116_6 and k141_116_7) or (k141_116_5 and k141_116_6 and k141_116_7) | -
L-carnitine/D-carnitine antiporter (periplasm) | D-Carnitine [cytosol] + L-Carnitine [periplasm] => D-Carnitine [periplasm] + L-Carnitine [cytosol] | several | - | - | -
Chromate transport via ABC system (periplasm) | ATP [cytosol] + Chromate [periplasm] + H2O [cytosol] => ADP [cytosol] + Chromate [cytosol] + H+ [cytosol] + Phosphate [cytosol] | several | - | k141_49_8 | -
Chromate transport out via proton antiport (cytoplasm to periplasm) | Chromate [cytosol] + H+ [periplasm] => Chromate [periplasm] + H+ [cytosol] | several | - | k141_98_10 | -
L-cysteine export via ABC system (cytoplasm to periplasm) | ATP [cytosol] + L-Cysteine [cytosol] + H2O [cytosol] => ADP [cytosol] + L-Cysteine [periplasm] + H+ [cytosol] + Phosphate [cytosol] | several | 3.6.3.21 | k141_119_14 or k141_92_32 or (k141_10_21 and k141_16_23) or (k141_119_14 and k141_16_23) or (k141_16_23 and k141_92_32) | -
L-cysteine uptake via ABC system (periplasm) | ATP [cytosol] + L-Cysteine [periplasm] + H2O [cytosol] => ADP [cytosol] + L-Cysteine [cytosol] + H+ [cytosol] + Phosphate [cytosol] | several | 3.6.3.21 | k141_92_11 | -
D-arabinose transport via ABC system (periplasm) | D Arabinose [periplasm] + ATP [cytosol] + H2O [cytosol] => ADP [cytosol] + D Arabinose [cytosol] + H+ [cytosol] + Phosphate [cytosol] | several | - | k141_39_163 | -
D-arabinose transport via proton antiport (periplasm) | D Arabinose [cytosol] + H+ [periplasm] => D Arabinose [periplasm] + H+ [cytosol] | several | - | k141_72_28 | -
D-arabinose transport via proton symport (periplasm) | D Arabinose [periplasm] + H+ [periplasm] => D Arabinose [cytosol] + H+ [cytosol] | several | - | k141_87_94 | -
Glycine betaine transport via ABC system (periplasm) | ATP [cytosol] + Glycine betaine [periplasm] + H2O [cytosol] => ADP [cytosol] + Glycine betaine [cytosol] + H+ [cytosol] + Phosphate [cytosol] | several | - | k141_116_7 or (k141_116_6 and k141_116_7) or (k141_116_5 and k141_116_6 and k141_116_7) | -
Glycine betaine transport via proton antiport (periplasm) | Glycine betaine [cytosol] + H+ [periplasm] => Glycine betaine [periplasm] + H+ [cytosol] | several | - | - | -
Glycine transport in via sodium symport (periplasm) | Glycine [periplasm] + Sodium [periplasm] => Glycine [cytosol] + Sodium [cytosol] | several | - | k141_3_29 | -
Glycine transport via facillitated diffusion | Glycine [cytosol] <=> Glycine [periplasm] | several | - | k141_100_43 | -
Glutathione export via ABC system (cytoplasm to periplasm) | ATP [cytosol] + Reduced glutathione [cytosol] + H2O [cytosol] => ADP [cytosol] + Reduced glutathione [periplasm] + H+ [cytosol] + Phosphate [cytosol] | several | - | k141_119_14 or k141_92_32 or (k141_10_21 and k141_16_23) or (k141_119_14 and k141_16_23) or (k141_16_23 and k141_92_32) | -
Reduced glutathione via ABC system (periplasm) | ATP [cytosol] + Reduced glutathione [periplasm] + H2O [cytosol] => ADP [cytosol] + Reduced glutathione [cytosol] + H+ [cytosol] + Phosphate [cytosol] | several | - | k141_109_2 | -
L-lysine transport via ABC system (periplasm) | ATP [cytosol] + H2O [cytosol] + L-Lysine [periplasm] => ADP [cytosol] + H+ [cytosol] + L-Lysine [cytosol] + Phosphate [cytosol] | several | 3.6.3.21 | k141_49_8 or k141_92_11 | -
L-lysine transport out via proton antiport (cytoplasm to periplasm) | H+ [periplasm] + L-Lysine [cytosol] => H+ [cytosol] + L-Lysine [periplasm] | several | - | k141_124_86 | -
Melibiose transport in via symport (periplasm) | H+ [periplasm] + Melibiose [periplasm] => H+ [cytosol] + Melibiose [cytosol] | several | - | - | -
Melibiose transport in via antiport (periplasm) | H+ [periplasm] + Melibiose [cytosol] => H+ [cytosol] + Melibiose [periplasm] | several | - | k141_72_28 | -
Manganese transport in via permease (no H+) | Manganese [cytosol] => Manganese [periplasm] | several | - | k141_89_177 | -
Manganese (Mn+2) transport in via proton symport (periplasm) | H+ [periplasm] + Manganese [periplasm] => H+ [cytosol] + Manganese [cytosol] | several | - | k141_120_59 or k141_25_14 | -
Protoheme transport via ABC system  periplasm to cytosol | ATP [cytosol] + H2O [cytosol] + Protoheme [periplasm] => ADP [cytosol] + H+ [cytosol] + Protoheme [cytosol] + Phosphate [cytosol] | several | - | k141_130_56 and k141_75_264 | -
Protoheme transport via ABC system (periplasm) | ATP [cytosol] + H2O [cytosol] + Protoheme [cytosol] => ADP [cytosol] + H+ [cytosol] + Protoheme [periplasm] + Phosphate [cytosol] | several | 3.6.3.41 | k141_109_2 | -
Spermidine transport via ABC system (periplasm) | ATP [cytosol] + H2O [cytosol] + Spermidine [periplasm] => ADP [cytosol] + H+ [cytosol] + Phosphate [cytosol] + Spermidine [cytosol] | several | 3.6.3.31 | k141_10_6 or (k141_10_4 and k141_10_6) or (k141_10_5 and k141_10_6) or (k141_10_4 and k141_10_5 and k141_10_6) | -
Spermidine transport out via proton antiport (periplasm) | H+ [periplasm] + Spermidine [cytosol] => H+ [cytosol] + Spermidine [periplasm] | several | - | - | -

Subsystem: Transport, Inner Membrane